Generated by homology with MetaCyc database (JunGeng/Microbiota-D3): starch biosynthesis
Organism: Roseburia intestinalis
3 reactions and 5 genes.

- ATP + alpha-D-glucopyranose 1-phosphate + H+ → ADP-alpha-D-glucose + diphosphate in the system. ADP-glucose pyrophosphorylase;glucose 1-phosphate adenylyltransferase;glucose-1-phosphate adenylyltransferase (EC 2.7.7.27), encoded by WP_006856279.1 or WP_082241348.1. Rhea 12121; KEGG R00948.
- alpha-D-glucopyranose 1-phosphate ⇌ D-glucose-6-phosphate in the system. phosphoglucomutase;alpha-phosphoglucomutase (EC 5.4.2.2), encoded by WP_006855610.1 or WP_006856308.1. Rhea 23539; KEGG R00959.
- D-glucose-6-phosphate ⇌ beta-D-fructofuranose 6-phosphate in the system. phosphohexose isomerase;phosphoglucose isomerase;glucose-6-phosphate isomerase;Glucose-6-phosphate isomerase;glucose 6-phosphate isomerase (EC 5.3.1.9), encoded by WP_044999084.1. Rhea 11819; KEGG R00771.

Genes: WP_006856279.1, WP_082241348.1, WP_006855610.1, WP_006856308.1, WP_044999084.1